Pathway: Chlorocyclohexane and chlorobenzene degradation - Streptomyces sp. RPA4-2
KEGG pathway srpz00361
Organism: Streptomyces sp. RPA4-2 (Prokaryotes > Bacteria > Actinomycetota > Streptomyces)
Derived from the reference map by orthology, which does not show that the pathway is active here.
Class: Metabolism > Xenobiotics biodegradation and metabolism

## Reactions
* Chloranil => Tetrachlorohydroquinone. Tetrachlorohydroquinone + NAD+ <=> Chloranil + NADH + H+ (R11585, EC 1.1.1.404). Catalysed by tetrachlorobenzoquinone reductase: HEP85_06540.
* 2-Chloromaleylacetate => 2-Maleylacetate. 2-Chloromaleylacetate + NADH <=> 2-Maleylacetate + NAD+ + Cl- (R05355, EC 1.3.1.32). Catalysed by maleylacetate reductase: HEP85_03015, HEP85_31350, HEP85_33645.
* 1,3,4,6-Tetrachloro-1,4-cyclohexadiene => 2,4,5-Trichloro-2,5-cyclohexadiene-1-ol. 1,3,4,6-Tetrachloro-1,4-cyclohexadiene + H2O <=> 2,4,5-Trichloro-2,5-cyclohexadiene-1-ol + Hydrochloric acid (R05369, EC 3.8.1.5). Catalysed by haloalkane dehalogenase: HEP85_01935.
* 2,4,5-Trichloro-2,5-cyclohexadiene-1-ol => 2,5-Dichloro-2,5-cyclohexadiene-1,4-diol. 2,4,5-Trichloro-2,5-cyclohexadiene-1-ol + H2O <=> 2,5-Dichloro-2,5-cyclohexadiene-1,4-diol + Hydrochloric acid (R05370, EC 3.8.1.5). Catalysed by haloalkane dehalogenase: HEP85_01935.
* Benzene-1,2,4-triol => 2-Maleylacetate. Benzene-1,2,4-triol + Oxygen <=> 2-Maleylacetate (R03891, EC 1.13.11.37). Catalysed by hydroxyquinol 1,2-dioxygenase: HEP85_03010, HEP85_31355, HEP85_43340.
* 2,5-Dichloro-carboxymethylenebut-2-en-4-olide => 2,5-Dichloro-4-oxohex-2-enedioate. 2,5-Dichloro-carboxymethylenebut-2-en-4-olide + H2O <=> 2,5-Dichloro-4-oxohex-2-enedioate (R06835, EC 3.1.1.45). Catalysed by carboxymethylenebutenolidase: HEP85_04065.
* 2,5-Dichloro-4-oxohex-2-enedioate => 2-Chloro-3-oxoadipate. 2,5-Dichloro-4-oxohex-2-enedioate + 2 NADH + 2 H+ <=> 2-Chloro-3-oxoadipate + Hydrochloric acid + 2 NAD+ (R06848, EC 1.3.1.32). Catalysed by maleylacetate reductase: HEP85_03015, HEP85_31350, HEP85_33645.
* cis-2-Chloro-4-carboxymethylenebut-2-en-1,4-olide => 2-Chloromaleylacetate. cis-2-Chloro-4-carboxymethylenebut-2-en-1,4-olide + H2O <=> 2-Chloromaleylacetate (R05511, EC 3.1.1.45). Catalysed by carboxymethylenebutenolidase: HEP85_04065.
* trans-4-Carboxymethylenebut-2-en-4-olide => 2-Maleylacetate. trans-4-Carboxymethylenebut-2-en-4-olide + H2O <=> 2-Maleylacetate (R06838, EC 3.1.1.45). Catalysed by carboxymethylenebutenolidase: HEP85_04065.
* 2,4-Dichlorophenol => 3,5-Dichlorocatechol. 2,4-Dichlorophenol + Oxygen + NADPH + H+ <=> 3,5-Dichlorocatechol + NADP+ + H2O (R03997, EC 1.14.13.20). Catalysed by 2,4-dichlorophenol 6-monooxygenase: HEP85_31345.
* 2,4,6-Trichlorophenol => 2,6-Dichloro-p-benzoquinone. 2,4,6-Trichlorophenol + FADH2 + Oxygen <=> 2,6-Dichloro-p-benzoquinone + FAD + H2O + Cl- (R05449, EC 1.14.14.173). Catalysed by 3,5,6-trichloropyridin-2-ol/2,4,6-trichlorophenol monooxygenase: HEP85_02995.
* 4-Chlorophenol => 4-Chlorocatechol. 4-Chlorophenol + Oxygen + NADPH + H+ <=> 4-Chlorocatechol + NADP+ + H2O (R05441, EC 1.14.13.20). Catalysed by 2,4-dichlorophenol 6-monooxygenase: HEP85_31345.
* cis-4-Carboxymethylenebut-2-en-4-olide => 2-Maleylacetate. cis-4-Carboxymethylenebut-2-en-4-olide + H2O <=> 2-Maleylacetate (R03893, EC 3.1.1.45). Catalysed by carboxymethylenebutenolidase: HEP85_04065.
* Protoanemonin => cis-Acetylacrylate. Protoanemonin + H2O <=> cis-Acetylacrylate (R05510, EC 3.1.1.45). Catalysed by carboxymethylenebutenolidase: HEP85_04065.
* beta-1,2,3,4,5,6-Hexachlorocyclohexane => beta-2,3,4,5,6-Pentachlorocyclohexanol. beta-1,2,3,4,5,6-Hexachlorocyclohexane + H2O <=> beta-2,3,4,5,6-Pentachlorocyclohexanol + Hydrochloric acid (R07669, EC 3.8.1.5). Catalysed by haloalkane dehalogenase: HEP85_01935.
* beta-2,3,4,5,6-Pentachlorocyclohexanol => beta-2,3,5,6-Tetrachloro-1,4-cyclohexanediol. beta-2,3,4,5,6-Pentachlorocyclohexanol + H2O <=> beta-2,3,5,6-Tetrachloro-1,4-cyclohexanediol + Hydrochloric acid (R07670, EC 3.8.1.5). Catalysed by haloalkane dehalogenase: HEP85_01935.
* 2,3,5-Trichlorodienelactone => 2,3,5-Trichloromaleylacetate. 2,3,5-Trichlorodienelactone + H2O <=> 2,3,5-Trichloromaleylacetate (R09136, EC 3.1.1.45). Catalysed by carboxymethylenebutenolidase: HEP85_04065.
* 2,3,5-Trichloromaleylacetate => 2,4-Dichloro-3-oxoadipate. 2,3,5-Trichloromaleylacetate + 2 NADH + 2 H+ <=> 2,4-Dichloro-3-oxoadipate + 2 NAD+ + Hydrochloric acid (R09137, EC 1.3.1.32). Catalysed by maleylacetate reductase: HEP85_03015, HEP85_31350, HEP85_33645.
* 2,3,5-Trichloromaleylacetate => 2,4-Dichloro-3-oxoadipate. 2,3,5-Trichloromaleylacetate + 2 NADPH + 2 H+ <=> 2,4-Dichloro-3-oxoadipate + 2 NADP+ + Hydrochloric acid (R09138, EC 1.3.1.32). Catalysed by maleylacetate reductase: HEP85_03015, HEP85_31350, HEP85_33645.
